A KEGG organism pathway
Organism: Kazachstania africana (Eukaryotes > Fungi > Ascomycetes > Saccharomycetes)
The steps and any description are KEGG's general ones. This genome's genes are matched to them by orthology.

## Reaction sequence 1
1. D-Fructose 6-phosphate => D-Glucosamine 6-phosphate. L-Glutamine + D-Fructose 6-phosphate <=> L-Glutamate + D-Glucosamine 6-phosphate (R00768, EC 2.6.1.16). Catalysed by glutamine---fructose-6-phosphate transaminase (isomerizing): KAFR0D03180 (KAFR_0D03180).
2. D-Glucosamine 6-phosphate => N-Acetyl-D-glucosamine 6-phosphate. Acetyl-CoA + D-Glucosamine 6-phosphate <=> CoA + N-Acetyl-D-glucosamine 6-phosphate (R02058, EC 2.3.1.4). Catalysed by glucosamine-phosphate N-acetyltransferase: KAFR0C03360 (KAFR_0C03360).
3. N-Acetyl-D-glucosamine 6-phosphate <=> N-Acetyl-alpha-D-glucosamine 1-phosphate (R08193, EC 5.4.2.3). Catalysed by phosphoacetylglucosamine mutase: KAFR0L00340 (KAFR_0L00340).
4. N-Acetyl-alpha-D-glucosamine 1-phosphate => UDP-N-acetyl-alpha-D-glucosamine. UTP + N-Acetyl-alpha-D-glucosamine 1-phosphate <=> Diphosphate + UDP-N-acetyl-alpha-D-glucosamine (R00416, EC 2.7.7.23). Catalysed by UDP-N-acetylglucosamine/UDP-N-acetylgalactosamine diphosphorylase: KAFR0K02470 (KAFR_0K02470).

## Reaction sequence 2
1. alpha-D-Glucose => alpha-D-Glucose 6-phosphate. ATP + alpha-D-Glucose <=> ADP + alpha-D-Glucose 6-phosphate (R01786, EC 2.7.1.1). Catalysed by hexokinase: KAFR0D00310 (KAFR_0D00310), KAFR0E04210 (KAFR_0E04210), KAFR0G01260 (KAFR_0G01260), KAFR0J00110 (KAFR_0J00110), KAFR0J02970 (KAFR_0J02970).
2. alpha-D-Glucose 6-phosphate => D-Glucose 1-phosphate. D-Glucose 1-phosphate <=> alpha-D-Glucose 6-phosphate (R00959, EC 5.4.2.2). Catalysed by phosphoglucomutase: KAFR0B03920 (KAFR_0B03920), KAFR0D03010 (KAFR_0D03010).
3. D-Glucose 1-phosphate => UDP-glucose. UTP + D-Glucose 1-phosphate <=> Diphosphate + UDP-glucose (R00289, EC 2.7.7.9). Catalysed by UTP--glucose-1-phosphate uridylyltransferase: KAFR0A02010 (KAFR_0A02010).

## Reaction sequence 3
1. D-Mannose => D-Mannose 6-phosphate. ATP + D-Mannose <=> ADP + D-Mannose 6-phosphate (R01326, EC 2.7.1.1). Catalysed by hexokinase: KAFR0D00310, KAFR0E04210, KAFR0G01260, KAFR0J00110, KAFR0J02970.
2. D-Mannose 6-phosphate <=> D-Mannose 1-phosphate (R01818, EC 5.4.2.8). Catalysed by phosphomannomutase: KAFR0C03640 (KAFR_0C03640).
3. D-Mannose 1-phosphate => GDP-mannose. GTP + D-Mannose 1-phosphate <=> Diphosphate + GDP-mannose (R00885, EC 2.7.7.13). Catalysed by mannose-1-phosphate guanylyltransferase: KAFR0G03160 (KAFR_0G03160).

## Reaction sequence 4
1. alpha-D-Galactose => alpha-D-Galactose 1-phosphate. ATP + alpha-D-Galactose <=> ADP + alpha-D-Galactose 1-phosphate (R01092, EC 2.7.1.6). Catalysed by galactokinase: KAFR0C00810 (KAFR_0C00810), KAFR0F02420 (KAFR_0F02420).
2. alpha-D-Galactose 1-phosphate => UDP-alpha-D-galactose. UDP-glucose + alpha-D-Galactose 1-phosphate <=> D-Glucose 1-phosphate + UDP-alpha-D-galactose (R00955, EC 2.7.7.12). Catalysed by UDPglucose--hexose-1-phosphate uridylyltransferase: KAFR0C00800 (KAFR_0C00800).

## Further reactions
* D-Fructose 6-phosphate <=> D-Mannose 6-phosphate. D-Mannose 6-phosphate <=> D-Fructose 6-phosphate (R00772, EC 5.3.1.8). Catalysed by mannose-6-phosphate isomerase: KAFR0K01190 (KAFR_0K01190).
* N-Acetyl-alpha-D-galactosamine 1-phosphate => UDP-N-acetyl-D-galactosamine. UTP + N-Acetyl-alpha-D-galactosamine 1-phosphate <=> Diphosphate + UDP-N-acetyl-D-galactosamine (R10183, EC 2.7.7.83). Catalysed by UDP-N-acetylglucosamine/UDP-N-acetylgalactosamine diphosphorylase: KAFR0K02470.
* UDP-glucose <=> UDP-alpha-D-galactose (R00291, EC 5.1.3.2). Catalysed by UDP-glucose 4-epimerase: KAFR0F02430 (KAFR_0F02430).
* alpha-D-Glucose 6-phosphate <=> D-Fructose 6-phosphate (R13199, EC 5.3.1.9). Catalysed by glucose-6-phosphate isomerase: KAFR0I00850 (KAFR_0I00850).
* D-Fructose => D-Fructose 6-phosphate. ATP + D-Fructose <=> ADP + D-Fructose 6-phosphate (R00760, EC 2.7.1.1). Catalysed by hexokinase: KAFR0D00310, KAFR0E04210, KAFR0G01260, KAFR0J00110, KAFR0J02970.
* D-Glucosamine => D-Glucosamine 6-phosphate. ATP + D-Glucosamine <=> ADP + D-Glucosamine 6-phosphate (R01961, EC 2.7.1.1). Catalysed by hexokinase: KAFR0D00310, KAFR0E04210, KAFR0G01260, KAFR0J00110, KAFR0J02970.

This pathway is Biosynthesis of nucleotide sugars - Kazachstania africana.
KEGG pathway kaf01250
Class: Pathway map

## Modules complete in this genome
* UDP-Glc biosynthesis, Glc => UDP-Glc (M00549)
* UDP-Gal biosynthesis, Gal => UDP-Gal (M00554)
* UDP-GlcNAc biosynthesis, eukaryotes, Fru-6P => UDP-GlcNAc (M00892)
* GDP-Man biosynthesis, Man => GDP-Man (M01015)
* GDP-Man biosynthesis, Fru-6P => GDP-Man (M01000)
